Biosynthesis of nucleotide sugars - Bacteroides mucinivorans CG01
KEGG pathway bmuc01250
Organism: Bacteroides mucinivorans CG01
Projected from a reference pathway through KEGG orthologs, so not all of it need apply to this organism.
Only part of this genome's gene assignments is listed here.
Class: Pathway map

## GDP-L-Fuc biosynthesis, L-Fuc => GDP-L-Fuc (module M01001, complete in this genome)
1) L-Fucose => L-Fucose 1-phosphate. ATP + L-Fucose <=> ADP + L-Fucose 1-phosphate (R03161, EC 2.7.1.52). Catalysed by fucokinase / fucose-1-phosphate guanylyltransferase: VCM39_05710.
2) L-Fucose 1-phosphate => GDP-L-fucose. GTP + L-Fucose 1-phosphate <=> Diphosphate + GDP-L-fucose (R01951, EC 2.7.7.30). Catalysed by fucokinase / fucose-1-phosphate guanylyltransferase: VCM39_05710.

## Further reactions
  UDP-N-acetyl-alpha-D-glucosamine => UDP-2-acetamido-2,6-dideoxy-beta-L-arabino-hexos-4-ulose. UDP-N-acetyl-alpha-D-glucosamine <=> UDP-2-acetamido-2,6-dideoxy-beta-L-arabino-hexos-4-ulose + H2O (R09697, EC 4.2.1.115). Catalysed by UDP-N-acetylglucosamine 4,6-dehydratase: VCM39_07455.
  D-Fructose 6-phosphate => D-Glucosamine 6-phosphate. L-Glutamine + D-Fructose 6-phosphate <=> L-Glutamate + D-Glucosamine 6-phosphate (R00768, EC 2.6.1.16). Catalysed by glutamine---fructose-6-phosphate transaminase (isomerizing): glmS (VCM39_12790).
  UDP-N-acetyl-alpha-D-glucosamine => UDP-N-acetyl-3-(1-carboxyvinyl)-D-glucosamine. Phosphoenolpyruvate + UDP-N-acetyl-alpha-D-glucosamine <=> UDP-N-acetyl-3-(1-carboxyvinyl)-D-glucosamine + Orthophosphate (R00660, EC 2.5.1.7). Catalysed by UDP-N-acetylglucosamine 1-carboxyvinyltransferase: murA (VCM39_04870).
  GDP-mannose => GDP-4-dehydro-6-deoxy-D-mannose. GDP-mannose <=> GDP-4-dehydro-6-deoxy-D-mannose + H2O (R00888, EC 4.2.1.47). Catalysed by GDPmannose 4,6-dehydratase: gmd (VCM39_12245).
  3-Deoxy-D-manno-octulosonate => CMP-3-deoxy-D-manno-octulosonate. CTP + 3-Deoxy-D-manno-octulosonate <=> Diphosphate + CMP-3-deoxy-D-manno-octulosonate (R03351, EC 2.7.7.38). Catalysed by 3-deoxy-manno-octulosonate cytidylyltransferase (CMP-KDO synthetase): kdsB (VCM39_10500).
  UDP-glucose <=> UDP-alpha-D-galactose (R00291, EC 5.1.3.2). Catalysed by UDP-glucose 4-epimerase: galE (VCM39_08565).

## Modules complete in this genome
  GDP-L-Fuc biosynthesis, L-Fuc => GDP-L-Fuc (M01001)
